One subsystem of iYO844 (felipeg210303/GEMcompare), a genome-scale metabolic model of an organism or community that the file does not name: 39 reactions and 53 genes.
The model file names no subsystems; reactions are grouped by the subsystem or pathway that their identifiers have in BiGG, VMH, KEGG or MetaCyc, so a group may be only a fragment of its pathway.

reaction | equation | compartment | EC | gene rule | PMID
L-arginine transport in via proton symport | arg-L [extracellular] + h [extracellular] → arg-L [cytoplasm] + h [cytoplasm] | several | - | BG10624 or BG10933 or BG14154 | -
D-glucose transport in via proton symport | glc-D [extracellular] + h [extracellular] → glc-D [cytoplasm] + h [cytoplasm] | several | - | BG13075 | -
Urea transport via facilitate diffusion | urea [extracellular] ⇌ urea [cytoplasm] | several | - | - | -
L-histidine transport in via proton symport | h [extracellular] + his-L [extracellular] → h [cytoplasm] + his-L [cytoplasm] | several | - | BG11101 or BG12750 | -
L-isoleucine transport in via proton symport | h [extracellular] + ile-L [extracellular] → h [cytoplasm] + ile-L [cytoplasm] | several | - | BG11918 or (BG11916 and BG11915) or BG12573 | -
L-glutamate transport in via proton symport | glu-L [extracellular] + h [extracellular] → glu-L [cytoplasm] + h [cytoplasm] | several | - | BG12595 or BG11015 | -
L-malate transport in via proton symport | h [extracellular] + mal-L [extracellular] → h [cytoplasm] + mal-L [cytoplasm] | several | - | BG12075 or BG12951 or BG12546 | -
iron (III) transport | fe3 [extracellular] → fe3 [cytoplasm] | several | - | BG10575 and BG10573 and BG10574 | -
pyruvate reversible transport via proton symport | h [extracellular] + pyr [extracellular] ⇌ h [cytoplasm] + pyr [cytoplasm] | several | - | - | -
hypoxanthine transport in via proton symport | h [extracellular] + hxan [extracellular] → h [cytoplasm] + hxan [cytoplasm] | several | - | BG12811 or BG13864 | -
L-aspartate transport in via proton symport | asp-L [extracellular] + h [extracellular] → asp-L [cytoplasm] + h [cytoplasm] | several | - | - | -
potassium transport out via proton antiport | h [extracellular] + k [cytoplasm] → h [cytoplasm] + k [extracellular] | several | - | BG12355 or BG12343 or BG12345 or BG12344 or BG12357 or BG12356 | -
D-mannose transport in via proton symport | h [extracellular] + man [extracellular] → h [cytoplasm] + man [cytoplasm] | several | - | BG13075 | -
Pantothenate reversible transport via proton symport | h [extracellular] + pnto-R [extracellular] ⇌ h [cytoplasm] + pnto-R [cytoplasm] | several | - | BG10577 | -
glucarate transport in via proton symport | glcr [extracellular] + h [extracellular] → glcr [cytoplasm] + h [cytoplasm] | several | - | BG11160 | -
deoxycytidine transport in via proton symport | dcyt [extracellular] + h [extracellular] → dcyt [cytoplasm] + h [cytoplasm] | several | - | BG10984 or BG14047 or BG11150 | -
guanine transport in via proton symport | gua [extracellular] + h [extracellular] → gua [cytoplasm] + h [cytoplasm] | several | - | BG12811 or BG13864 | -
guanosine transport via proton symport | gsn [extracellular] + h [extracellular] ⇌ gsn [cytoplasm] + h [cytoplasm] | several | - | BG12548 | -
Deoxyribose transport via ABC system | atp [cytoplasm] + drib [extracellular] + h2o [cytoplasm] → adp [cytoplasm] + drib [cytoplasm] + h [cytoplasm] + pi [cytoplasm] | several | - | BG10880 or BG10879 or BG10881 or BG10878 | -
deoxyadenosine transport in via proton symport | dad-2 [extracellular] + h [extracellular] → dad-2 [cytoplasm] + h [cytoplasm] | several | - | BG12548 | -
L-valine transport in via proton symport | h [extracellular] + val-L [extracellular] → h [cytoplasm] + val-L [cytoplasm] | several | - | BG12573 or (BG11916 and BG11915) or BG11918 | -
uridine transport in via proton symport | h [extracellular] + uri [extracellular] → h [cytoplasm] + uri [cytoplasm] | several | - | BG14047 or BG10984 or BG11150 | -
Xanthosine transport via proton symport | h [extracellular] + xtsn [extracellular] ⇌ h [cytoplasm] + xtsn [cytoplasm] | several | - | BG12548 | -
L-alanine transport in via proton symport | ala-L [extracellular] + h [extracellular] → ala-L [cytoplasm] + h [cytoplasm] | several | - | BG13784 or BG11798 or BG12752 | -
glycolate transport via proton symport, reversible | glyclt [extracellular] + h [extracellular] ⇌ glyclt [cytoplasm] + h [cytoplasm] | several | - | BG11875 or BG12001 | -
L-proline transport in via proton symport | h [extracellular] + pro-L [extracellular] → h [cytoplasm] + pro-L [cytoplasm] | several | - | BG12013 or BG13535 or BG12641 or BG13891 | -
ammonium transport via diffusion | nh4 [extracellular] ⇌ nh4 [cytoplasm] | several | - | BG10869 | -
spermidine transport out via proton antiport | h [extracellular] + spmd [cytoplasm] → h [cytoplasm] + spmd [extracellular] | several | - | BG10905 | -
L-arabinitol transport via passive diffusion | abt-L [extracellular] ⇌ abt-L [cytoplasm] | several | - | - | -
acetoacetate transport via proton symport | acac [extracellular] + h [extracellular] ⇌ acac [cytoplasm] + h [cytoplasm] | several | - | - | -
N-acetylneuraminate proton symport | acnam [extracellular] + h [extracellular] → acnam [cytoplasm] + h [cytoplasm] | several | - | - | -
CO2 transport out via diffusion | co2 [extracellular] ⇌ co2 [cytoplasm] | several | - | - | -
D-glucosamine 6-phosphate reversible uniport | gam6p [extracellular] ⇌ gam6p [cytoplasm] | several | - | - | -
melibiose transport in via symport | h [extracellular] + melib [extracellular] → h [cytoplasm] + melib [cytoplasm] | several | - | - | -
Nicotinic acid uptake | nac [extracellular] → nac [cytoplasm] | several | - | - | -
O2 transport in via diffusion | o2 [extracellular] ⇌ o2 [cytoplasm] | several | - | - | -
L-sorbose reversible transport | srb-L [extracellular] ⇌ srb-L [cytoplasm] | several | - | - | -
sodium transport out via proton antiport | h [extracellular] + na1 [cytoplasm] → h [cytoplasm] + na1 [extracellular] | several | - | BG14098 or BG13146 or BG14181 or BG12344 or BG12343 or BG12356 or BG12355 or BG12997 or BG12345 or BG13044 or BG12357 | -
phosphate transport in via three Na+ symporter | 3 na1 [extracellular] + pi [extracellular] → 3 na1 [cytoplasm] + pi [cytoplasm] | several | - | BG11647 | -

Subsystem: Transport, extracellular